# De Novo Triacylglycerol Biosynthesis TG(14:1(9Z)/20:4(5Z,8Z,11Z,14Z)/22:4(7Z,10Z,13Z,16Z)) (SMP0020992, PW021867)

Organism: Homo sapiens
Category: Metabolic

## Summary
A triglyceride (TG, triacylglycerol, TAG, or triacylglyceride) is an ester derived from glycerol and three fatty acids. Triglycerides are the main constituents of body fat in humans and other animals, as well as vegetable fat. They are also present in the blood to enable the bidirectional transference of adipose fat and blood glucose from the liver, and are a major component of human skin oils. (Wikipedia) De novo biosynthesis of triglycerides is also known as the phosphatidic acid pathway, and it is mainly associated with the liver and adipose tissue. All membrane-localized enzymes are coloured dark green in the image. First, dihydroxyacetone phosphate (or glycerone phosphate) from glycolysis is used by the cytosolic enzyme glycerol-3-phosphate dehydrogenase [NAD(+)] to synthesize sn-glycerol 3-phosphate. Second, the mitochondrial outer membrane enzyme glycerol-3-phosphate acyltransferase esterifies an acyl-group to the sn-1 position of sn-glycerol 3-phosphate to form 1-acyl-sn-glycerol 3-phosphate (lysophosphatidic acid or LPA). The next three steps are localized to the endoplasmic reticulum membrane. The enzyme 1-acyl-sn-glycerol-3-phosphate acyltransferase converts LPA into phosphatidic acid (1,2-diacyl-sn-glycerol 3-phosphate) by esterifying an acyl-group to the sn-2 position of the glycerol backbone. Next, magnesium-dependent phosphatidate phosphatase catalyzes the conversion of phosphatidic acid into diacylglycerol. Last, the enzyme diacylglycerol O-acyltransferase synthesizes triacylglycerol from diacylglycerol and a fatty acyl-CoA.

## Steps
1. NADH + Dihydroxyacetone phosphate + Hydrogen Ion => NAD + Glycerol 3-phosphate; catalyst: Glycerol-3-phosphate dehydrogenase [NAD(+)], cytoplasmic (GPD1)
2. Myristoleoyl-CoA + Glycerol 3-phosphate => Coenzyme A + LPA(14:1(9Z)/0:0); catalyst: Glycerol-3-phosphate acyltransferase 1, mitochondrial (GPAM)
3. Arachidonyl-CoA + LPA(14:1(9Z)/0:0) => Coenzyme A + PA(14:1(9Z)/20:4(5Z,8Z,11Z,14Z)); catalyst: 1-acyl-sn-glycerol-3-phosphate acyltransferase alpha (AGPAT1)
4. Water + PA(14:1(9Z)/20:4(5Z,8Z,11Z,14Z)) => DG(14:1(9Z)/20:4(5Z,8Z,11Z,14Z)/0:0) + Phosphate; catalyst: Phosphatidate phosphatase LPIN1 (LPIN1)
5. DG(14:1(9Z)/20:4(5Z,8Z,11Z,14Z)/0:0) + Adrenoyl-CoA => Coenzyme A + TG(14:1(9Z)/20:4(5Z,8Z,11Z,14Z)/22:4(7Z,10Z,13Z,16Z)); catalyst: Diacylglycerol O-acyltransferase 1 (DGAT1)

## Linked pathways
Glycolysis via Dihydroxyacetone phosphate

## Proteins
Glycerol-3-phosphate acyltransferase 1, mitochondrial (GPAM, Q9HCL2); Glycerol-3-phosphate dehydrogenase [NAD(+)], cytoplasmic (GPD1, P21695); 1-acyl-sn-glycerol-3-phosphate acyltransferase alpha (AGPAT1, Q99943); Diacylglycerol O-acyltransferase 1 (DGAT1, O75907); Phosphatidate phosphatase LPIN1 (LPIN1, Q14693)

## Metabolites
Adrenoyl-CoA; Arachidonyl-CoA; Coenzyme A; DG(14:1(9Z)/20:4(5Z,8Z,11Z,14Z)/0:0); Dihydroxyacetone phosphate; Glycerol 3-phosphate; Hydrogen Ion; LPA(14:1(9Z)/0:0); Myristoleoyl-CoA; NAD; NADH; PA(14:1(9Z)/20:4(5Z,8Z,11Z,14Z)); Phosphate; TG(14:1(9Z)/20:4(5Z,8Z,11Z,14Z)/22:4(7Z,10Z,13Z,16Z)); Water

## References
PMID 18238778, PMID 21873652, PMID 16214399, PMID 8944226, PMID 24549054, PMID 7772607, PMID 14702039, PMID 17974005